Organism: Bos taurus
Category: Metabolite Pathway / Metabolic
Propagated by homology from SMP0032338

## Description
A triglyceride (TG, triacylglycerol, TAG, or triacylglyceride) is an ester derived from glycerol and three fatty acids. Triglycerides are the main constituents of body fat in humans and other animals, as well as vegetable fat. They are also present in the blood to enable the bidirectional transference of adipose fat and blood glucose from the liver, and are a major component of human skin oils. (Wikipedia) De novo biosynthesis of triglycerides is also known as the phosphatidic acid pathway, and it is mainly associated with the liver and adipose tissue. All membrane-localized enzymes are coloured dark green in the image. First, dihydroxyacetone phosphate (or glycerone phosphate) from glycolysis is used by the cytosolic enzyme glycerol-3-phosphate dehydrogenase [NAD(+)] to synthesize sn-glycerol 3-phosphate. Second, the mitochondrial outer membrane enzyme glycerol-3-phosphate acyltransferase esterifies an acyl-group to the sn-1 position of sn-glycerol 3-phosphate to form 1-acyl-sn-glycerol 3-phosphate (lysophosphatidic acid or LPA). The next three steps are localized to the endoplasmic reticulum membrane. The enzyme 1-acyl-sn-glycerol-3-phosphate acyltransferase converts LPA into phosphatidic acid (1,2-diacyl-sn-glycerol 3-phosphate) by esterifying an acyl-group to the sn-2 position of the glycerol backbone. Next, magnesium-dependent phosphatidate phosphatase catalyzes the conversion of phosphatidic acid into diacylglycerol. Last, the enzyme diacylglycerol O-acyltransferase synthesizes triacylglycerol from diacylglycerol and a fatty acyl-CoA.

## Proteins
Glycerol-3-phosphate dehydrogenase [NAD(+)], cytoplasmic (GPD1, Q5EA88)

## Metabolites
Anteisoheneicosanoyl-CoA; Coenzyme A; Decanoyl-CoA; DG(10:0/i-21:0/0:0); Dihydroxyacetone phosphate; Glycerol 3-phosphate; Hydrogen Ion; Isoheneicosanoyl-CoA; LysoPA(10:0/0:0); NAD; NADH; PA(10:0/i-21:0); Phosphate; TG(10:0/i-21:0/a-21:0); Water

## Reactions among these elements
1. Dihydroxyacetone phosphate + NADH => Glycerol 3-phosphate + NAD; catalyst: Glycerol-3-phosphate dehydrogenase [NAD(+)], cytoplasmic (GPD1)
2. Decanoyl-CoA + Glycerol 3-phosphate => Coenzyme A + LysoPA(10:0/0:0); catalyst: Glycerol-3-phosphate acyltransferase (GNPAT), glycerol-3-phosphate acyltransferase
3. LysoPA(10:0/0:0) + Isoheneicosanoyl-CoA => Coenzyme A + PA(10:0/i-21:0); catalyst: 1-Acyl-sn-glycerol-3-phosphate acyltransferase (AGPAT1)
4. PA(10:0/i-21:0) + Water => DG(10:0/i-21:0/0:0) + Phosphate; catalyst: Phosphatidate phosphatase
5. DG(10:0/i-21:0/0:0) + Anteisoheneicosanoyl-CoA => TG(10:0/i-21:0/a-21:0) + Coenzyme A; catalyst: Diacylglycerol O-acyltransferase

## References
PMID 16305752, PMID 16276094, PMID 11860120, PMID 19393038, PMID 11827942, PMID 12077321

Pathway: De Novo Triacylglycerol Biosynthesis TG(10:0/i-21:0/a-21:0) (SMP0159026)